Fischerella-sp-NIES-3754 (paromita98/RECONSTRUCTION-OF-GENOME-SCALE-METABOLIC-MODEL): L-lysine degradation II (L-pipecolate pathway)
Organism: an organism or community that the file does not name
4 reactions and 6 genes.

1. L-2-Aminoadipate-6-semialdehyde:NAD(P)+ 6-oxidoreductase (rxn02224_c0), EC 1.2.1.31
   PPi + alpha-Aminoadipoyl-C6-AMP -> ATP + L-2-Aminoadipate  (cytosol)
   Genes: NZ_AP017305_1_2100616_2103825 or NZ_AP017305_1_2109151_2112522 or NZ_AP017305_1_2114000_2120422 or NZ_AP017305_1_2126870_2130106 or NZ_AP017305_1_2147647_2150895

2. L-2-Aminoadipate:2-oxoglutarate aminotransferase (rxn01423_c0), EC 2.6.1.39
   2-Oxoglutarate + L-2-Aminoadipate <-> L-Glutamate + 2-Oxoadipate  (cytosol)
   Genes: NZ_AP017305_1_3475754_3476911

3. L-2-Aminoadipate-6-semialdehyde:NAD+ 6-oxidoreductase (rxn02226_c0), EC 1.2.1.31
   H2O + NAD + 2-Aminoadipate 6-semialdehyde <-> 2 H+ + NADH + L-2-Aminoadipate  (cytosol)
   Genes: NZ_AP017305_1_2100616_2103825 or NZ_AP017305_1_2109151_2112522 or NZ_AP017305_1_2114000_2120422 or NZ_AP017305_1_2126870_2130106 or NZ_AP017305_1_2147647_2150895

4. L-2-Aminoadipate-6-semialdehyde:NADP+ 6-oxidoreductase (rxn02227_c0), EC 1.2.1.31
   H2O + NADP + 2-Aminoadipate 6-semialdehyde <-> 2 H+ + NADPH + L-2-Aminoadipate  (cytosol)
   Genes: NZ_AP017305_1_2100616_2103825 or NZ_AP017305_1_2109151_2112522 or NZ_AP017305_1_2114000_2120422 or NZ_AP017305_1_2126870_2130106 or NZ_AP017305_1_2147647_2150895